A KEGG organism pathway
Organism: Pasteurella aerogenes (Prokaryotes > Bacteria > other Gammaproteobacteria > unclassified Pasteurellaceae) (part 6 of 6)
Projected from a reference pathway through KEGG orthologs, so not all of it need apply to this organism.

Further reactions
  Biotinyl-5'-AMP <=> Holo-[carboxylase]. Biotinyl-5'-AMP + Apo-[carboxylase] <=> AMP + Holo-[carboxylase] (R05145, EC 6.3.4.15). Catalysed by BirA family transcriptional regulator, biotin operon repressor / biotin---[acetyl-CoA-carboxylase] ligase: birA.
  Urea <=> HCO3-. Urea + 2 H2O <=> HCO3- + 2 Ammonia (R13420, EC 3.5.1.5). Catalysed by urease subunit alpha: ureC (NCTC13378_00540); urease subunit beta: ureB (NCTC13378_00539); urease subunit gamma: ureA (NCTC13378_00538).
  HCO3- <=> CO2. HCO3- + H+ <=> CO2 + H2O (R10092, EC 4.2.1.1). Catalysed by carbonic anhydrase: can (NCTC13378_00988).
  Starch <=> Dextrin. Starch <=> Dextrin + Maltose (R02112, EC 3.2.1.1). Catalysed by alpha-amylase: treC (NCTC13378_01970).
  Maltodextrin <=> Maltose. Maltodextrin + H2O <=> Maltose (R11262, EC 3.2.1.1). Catalysed by alpha-amylase: treC.
  Maltose <=> D-Glucose. Amylose + n D-Glucose <=> n Maltose (R05196, EC 2.4.1.25). Catalysed by 4-alpha-glucanotransferase: malQ_1, malQ_2.
  Tetrahydrobiopterin <=> 7,8-Dihydrobiopterin. Tetrahydrobiopterin + NADP+ <=> 7,8-Dihydrobiopterin + NADPH + H+ (R11765, EC 1.5.1.3). Catalysed by dihydrofolate reductase: folA.
  Reduced FMN <=> Prenylated FMNH2. Dimethylallyl phosphate + Reduced FMN <=> Prenylated FMNH2 + Orthophosphate (R11225, EC 2.5.1.129). Catalysed by flavin prenyltransferase: ubiX.
  S-(Hydroxymethyl)glutathione <=> S-Formylglutathione. S-(Hydroxymethyl)glutathione + NAD+ <=> S-Formylglutathione + NADH + H+ (R06983, EC 1.1.1.284). Catalysed by S-(hydroxymethyl)glutathione dehydrogenase / alcohol dehydrogenase: idnD_2.
  S-Formylglutathione <=> Formate. S-Formylglutathione + H2O <=> Formate + Glutathione (R00527, EC 3.1.2.12). Catalysed by S-formylglutathione hydrolase: frmB (NCTC13378_01249).
  Trimethylamine <=> Trimethylamine N-oxide. Trimethylamine + 2 Ferricytochrome c + H2O <=> Trimethylamine N-oxide + 2 Ferrocytochrome c + 2 H+ (R02560, EC 1.7.2.3). Catalysed by trimethylamine-N-oxide reductase (cytochrome c): torZ (NCTC13378_00993).
  Molybdoenzyme molybdenum cofactor <=> Guanylyl molybdenum cofactor. Molybdoenzyme molybdenum cofactor + GTP <=> Guanylyl molybdenum cofactor + Diphosphate (R11581, EC 2.7.7.77). Catalysed by molybdenum cofactor guanylyltransferase: mobA (NCTC13378_01990).
  Propanoate <=> Propanoyl-CoA. ATP + Propanoate + CoA <=> AMP + Diphosphate + Propanoyl-CoA (R00925, EC 6.2.1.1). Catalysed by acetyl-CoA synthetase: acsA.
  Propanoate <=> Propanoyl phosphate. ATP + Propanoate <=> ADP + Propanoyl phosphate (R01353, EC 2.7.2.1). Catalysed by acetate kinase: ackA.
  D-Tagatose 6-phosphate <=> D-Tagatose 1,6-bisphosphate. D-Tagatose 6-phosphate + ATP <=> D-Tagatose 1,6-bisphosphate + ADP (R03236, EC 2.7.1.11). Catalysed by 6-phosphofructokinase 1: pfkA.
  D-Tagatose 6-phosphate <=> D-Tagatose 1,6-bisphosphate. CTP + D-Tagatose 6-phosphate <=> CDP + D-Tagatose 1,6-bisphosphate (R03237, EC 2.7.1.11). Catalysed by 6-phosphofructokinase 1: pfkA.
  D-Tagatose 6-phosphate <=> D-Tagatose 1,6-bisphosphate. UTP + D-Tagatose 6-phosphate <=> UDP + D-Tagatose 1,6-bisphosphate (R03238, EC 2.7.1.11). Catalysed by 6-phosphofructokinase 1: pfkA.
  D-Tagatose 6-phosphate <=> D-Tagatose 1,6-bisphosphate. ITP + D-Tagatose 6-phosphate <=> IDP + D-Tagatose 1,6-bisphosphate (R03239, EC 2.7.1.11). Catalysed by 6-phosphofructokinase 1: pfkA.
  myo-Inositol 4-phosphate <=> myo-Inositol. myo-Inositol 4-phosphate + H2O <=> myo-Inositol + Orthophosphate (R01186, EC 3.1.3.25). Catalysed by myo-inositol-1(or 4)-monophosphatase: suhB.
  3,4-Dihydroxymandelaldehyde <=> 3,4-Dihydroxyphenylethyleneglycol. 3,4-Dihydroxyphenylethyleneglycol + NAD+ <=> 3,4-Dihydroxymandelaldehyde + NADH + H+ (R04880, EC 1.1.1.1). Catalysed by S-(hydroxymethyl)glutathione dehydrogenase / alcohol dehydrogenase: idnD_2; acetaldehyde dehydrogenase / alcohol dehydrogenase: adhE_1.
  Creatine <=> Sarcosine. Creatine + H2O <=> Sarcosine + Urea (R01566, EC 3.5.3.3). Catalysed by creatinase: NCTC13378_02035.
  Creatinine <=> N-Methylhydantoin. Creatinine + H2O <=> N-Methylhydantoin + Ammonia (R02922, EC 3.5.4.21). Catalysed by cytosine/creatinine deaminase: codA.
  L-Glutamate 5-semialdehyde <=> L-Glutamate. L-Glutamate 5-semialdehyde + NAD+ + H2O <=> L-Glutamate + NADH + H+ (R00245, EC 1.2.1.88). Catalysed by RHH-type transcriptional regulator, proline utilization regulon repressor / proline dehydrogenase / delta 1-pyrroline-5-carboxylate dehydrogenase: putA.
  3'-Phosphoadenylyl sulfate <=> Adenylyl sulfate. 3'-Phosphoadenylyl sulfate + H2O <=> Adenylyl sulfate + Orthophosphate (R00508, EC 3.1.3.7). Catalysed by 3'(2'), 5'-bisphosphate nucleotidase: cysQ (NCTC13378_01897).
  D-Galactose <=> D-Tagatose (R13545, EC 5.3.1.4). Catalysed by L-arabinose isomerase: araA.
  UDP-L-arabinose <=> UDP-L-arabinofuranose (R09009, EC 5.4.99.9). Catalysed by UDP-galactopyranose mutase: glf_1, glf_2.
  Lactose <=> alpha-D-Glucose + D-Galactose. Lactose + H2O <=> alpha-D-Glucose + D-Galactose (R01678, EC 3.2.1.23). Catalysed by beta-galactosidase: lacZ (NCTC13378_00657).
  Raffinose <=> Melibiose. Raffinose + H2O <=> Melibiose + D-Fructose (R02410, EC 3.2.1.26). Catalysed by beta-fructofuranosidase: scrB.
  Stachyose <=> D-Gal alpha 1->6D-Gal alpha 1->6D-Glucose. Stachyose + H2O <=> D-Gal alpha 1->6D-Gal alpha 1->6D-Glucose + D-Fructose (R03635, EC 3.2.1.26). Catalysed by beta-fructofuranosidase: scrB.
  sn-Glycerol 3-phosphate <=> Glycerone phosphate. sn-Glycerol 3-phosphate + NAD+ <=> Glycerone phosphate + NADH + H+ (R00842, EC 1.1.1.94). Catalysed by glycerol-3-phosphate dehydrogenase (NAD(P)+): gpsA (NCTC13378_01627).
  sn-Glycerol 3-phosphate <=> Glycerone phosphate. sn-Glycerol 3-phosphate + NADP+ <=> Glycerone phosphate + NADPH + H+ (R00844, EC 1.1.1.94). Catalysed by glycerol-3-phosphate dehydrogenase (NAD(P)+): gpsA.
  sn-Glycerol 3-phosphate <=> Glycerol. ATP + Glycerol <=> ADP + sn-Glycerol 3-phosphate (R00847, EC 2.7.1.30). Catalysed by glycerol kinase: glpK (NCTC13378_01478).
  sn-Glycerol 3-phosphate <=> Glycerone phosphate. sn-Glycerol 3-phosphate + FAD <=> Glycerone phosphate + FADH2 (R00848, EC 1.1.5.3). Catalysed by glycerol-3-phosphate dehydrogenase: glpA (NCTC13378_01474); glycerol-3-phosphate dehydrogenase subunit B: glpB (NCTC13378_01473); glycerol-3-phosphate dehydrogenase subunit C: glpC (NCTC13378_01472).
  sn-Glycerol 3-phosphate <=> 1-Acyl-sn-glycerol 3-phosphate. Acyl phosphate + sn-Glycerol 3-phosphate <=> 1-Acyl-sn-glycerol 3-phosphate + Orthophosphate (R12241, EC 2.3.1.275). Catalysed by acyl phosphate:glycerol-3-phosphate acyltransferase: plsY (NCTC13378_01871).
  1,2-Diacyl-sn-glycerol <=> Phosphatidate. ATP + 1,2-Diacyl-sn-glycerol <=> ADP + Phosphatidate (R02240, EC 2.7.1.107). Catalysed by diacylglycerol kinase (ATP): dgkA (NCTC13378_01859).
  N-Acetyl-D-glucosamine 6-phosphate <=> D-Glucosamine 6-phosphate. N-Acetyl-D-glucosamine 6-phosphate + H2O <=> D-Glucosamine 6-phosphate + Acetate (R02059, EC 3.5.1.25). Catalysed by N-acetylglucosamine-6-phosphate deacetylase: nagA (NCTC13378_01284).
  N-Acetyl-D-glucosamine 6-phosphate <=> N-Acetylmuramic acid 6-phosphate. (R)-Lactate + N-Acetyl-D-glucosamine 6-phosphate <=> N-Acetylmuramic acid 6-phosphate + H2O (R08555, EC 4.2.1.126). Catalysed by N-acetylmuramic acid 6-phosphate etherase: murQ (NCTC13378_00182).
  Ethylene glycol <=> Glycolaldehyde. Ethylene glycol + NAD+ <=> Glycolaldehyde + NADH + H+ (R01781, EC 1.1.1.77). Catalysed by lactaldehyde reductase: adhE_2 (NCTC13378_02025).
  CDP-diacylglycerol <=> Phosphatidylglycerophosphate. CDP-diacylglycerol + sn-Glycerol 3-phosphate <=> CMP + Phosphatidylglycerophosphate (R01801, EC 2.7.8.5). Catalysed by CDP-diacylglycerol---glycerol-3-phosphate 3-phosphatidyltransferase: pgsA (NCTC13378_00451).
  Phosphatidylglycerophosphate <=> Phosphatidylglycerol. Phosphatidylglycerophosphate + H2O <=> Phosphatidylglycerol + Orthophosphate (R02029, EC 3.1.3.27). Catalysed by phosphatidylglycerophosphatase A: pgpA (NCTC13378_01041); phosphatidylglycerophosphatase B: pgpB (NCTC13378_00915).
  Cardiolipin <=> Phosphatidylglycerol. 2 Phosphatidylglycerol <=> Cardiolipin + Glycerol (R07390, EC 2.7.8.-). Catalysed by cardiolipin synthase A/B: ymdC (NCTC13378_00836).
  D-Glucose 6-phosphate <=> D-Fructose 6-phosphate (R00771, EC 5.3.1.9). Catalysed by glucose-6-phosphate isomerase: pgi.
  Lactosylceramide <=> Glucosylceramide. Lactosylceramide + H2O <=> Glucosylceramide + D-Galactose (R03355, EC 3.2.1.23). Catalysed by beta-galactosidase: lacZ.
  Glutathione <=> Cys-Gly. Glutathione + H2O <=> Cys-Gly + L-Glutamate (R00494, EC 3.4.19.13). Catalysed by gamma-glutamyltranspeptidase / glutathione hydrolase: ggt (NCTC13378_00367).
  Cys-Gly <=> Glycine + L-Cysteine. Cys-Gly + H2O <=> L-Cysteine + Glycine (R00899, EC 3.4.11.1, 3.4.11.2, 3.4.11.23, 3.4.13.-). Catalysed by leucyl aminopeptidase: pepA (NCTC13378_00512); aminopeptidase N: pepN (NCTC13378_00646); dipeptidase D: pepD (NCTC13378_02110); PepB aminopeptidase: pepB (NCTC13378_01379).
  Glutathione <=> (5-L-Glutamyl)-L-amino acid. Glutathione + L-Amino acid <=> Cys-Gly + (5-L-Glutamyl)-L-amino acid (R01262, EC 2.3.2.2). Catalysed by gamma-glutamyltranspeptidase / glutathione hydrolase: ggt.
  Glutathione <=> R-S-Glutathione. RX + Glutathione <=> Halide + R-S-Glutathione (R03522, EC 2.5.1.18). Catalysed by glutathione S-transferase: NCTC13378_00984.
  R-S-Glutathione <=> R-S-Cysteinylglycine. R-S-Glutathione + H2O <=> R-S-Cysteinylglycine + L-Glutamate (R03916, EC 2.3.2.2). Catalysed by gamma-glutamyltranspeptidase / glutathione hydrolase: ggt.
  R-S-Cysteinylglycine <=> S-Substituted L-cysteine. R-S-Cysteinylglycine + H2O <=> S-Substituted L-cysteine + Glycine (R04951, EC 3.4.11.1, 3.4.11.2, 3.4.11.23, 3.4.13.-). Catalysed by leucyl aminopeptidase: pepA; aminopeptidase N: pepN; dipeptidase D: pepD; PepB aminopeptidase: pepB.
  Glutathione disulfide <=> Glutathione. 2 Glutathione + NADP+ <=> Glutathione disulfide + NADPH + H+ (R00115, EC 1.8.1.7). Catalysed by glutathione reductase (NADPH): gor (NCTC13378_01564).
  Glutathione disulfide <=> Glutathione. 2 Glutathione + ROOH <=> Glutathione disulfide + H2O + ROH (R12578, EC 1.11.1.27). Catalysed by glutathione-dependent peroxiredoxin: NCTC13378_02033.
  Tetrathionate <=> Thiosulfate. Tetrathionate + 2 e- <=> 2 Thiosulfate (R10150). Catalysed by tetrathionate reductase subunit A: ttrA (NCTC13378_01590); tetrathionate reductase subunit B: ttrB (NCTC13378_01592); tetrathionate reductase subunit C: ttrC (NCTC13378_01591).
  L-Fucose <=> L-Fuculose (R03163, EC 5.3.1.25, 5.3.1.3). Catalysed by L-fucose/D-arabinose isomerase: fucI (NCTC13378_02020).
  L-Fuculose <=> L-Fuculose 1-phosphate. ATP + L-Fuculose <=> ADP + L-Fuculose 1-phosphate (R03241, EC 2.7.1.51). Catalysed by L-fuculokinase: lsrK (NCTC13378_02021).
  L-Fuculose 1-phosphate <=> Glycerone phosphate. L-Fuculose 1-phosphate <=> Glycerone phosphate + (S)-Lactaldehyde (R02262, EC 4.1.2.17). Catalysed by L-fuculose-phosphate aldolase: fucA.
  Pyridoxal <=> Pyridoxal phosphate. Pyridoxal phosphate + H2O <=> Pyridoxal + Orthophosphate (R00173, EC 3.1.3.74). Catalysed by pyridoxal phosphatase: ybhA_2 (NCTC13378_00908); sugar-phosphatase / pyridoxal phosphatase: cof.
  4-Hydroxy-2-oxoglutarate <=> Glyoxylate. 4-Hydroxy-2-oxoglutarate <=> Pyruvate + Glyoxylate (R00470, EC 4.1.3.42). Catalysed by 2-dehydro-3-deoxyphosphogluconate aldolase / (4S)-4-hydroxy-2-oxoglutarate aldolase: eda2_1, eda2_2.
  L-Asparagine <=> L-Aspartate. ATP + L-Aspartate + Ammonia <=> AMP + Diphosphate + L-Asparagine (R00483, EC 6.3.1.1). Catalysed by aspartate--ammonia ligase: asnA (NCTC13378_00093).
  L-Asparagine <=> L-Aspartate. L-Asparagine + H2O <=> L-Aspartate + Ammonia (R00485, EC 3.5.1.1). Catalysed by L-asparaginase: ansB (NCTC13378_00645).
  L-Asparagine <=> L-Aspartate. ATP + L-Aspartate + L-Glutamine + H2O <=> AMP + Diphosphate + L-Asparagine + L-Glutamate (R00578, EC 6.3.5.4). Catalysed by asparagine synthase (glutamine-hydrolysing): asnB (NCTC13378_01587).
  ITP <=> IMP. ITP + H2O <=> IMP + Diphosphate (R00720, EC 3.6.1.66). Catalysed by XTP/dITP diphosphohydrolase: NCTC13378_01552; nucleoside triphosphate diphosphatase: mazG.
  ITP <=> IDP. ATP + IDP <=> ADP + ITP (R00722, EC 2.7.4.6). Catalysed by nucleoside-diphosphate kinase: ndk.
  Ethanol <=> Acetaldehyde. Ethanol + NADP+ <=> Acetaldehyde + NADPH + H+ (R00746, EC 1.1.1.2). Catalysed by alcohol/geraniol dehydrogenase (NADP+): adhC2 (NCTC13378_00701).
  Ethanol <=> Acetaldehyde. Ethanol + NAD+ <=> Acetaldehyde + NADH + H+ (R00754, EC 1.1.1.1). Catalysed by S-(hydroxymethyl)glutathione dehydrogenase / alcohol dehydrogenase: idnD_2; acetaldehyde dehydrogenase / alcohol dehydrogenase: adhE_1.
  D-Ribose <=> D-Ribose 5-phosphate. ATP + D-Ribose <=> ADP + D-Ribose 5-phosphate (R01051, EC 2.7.1.15). Catalysed by ribokinase: rbsK_1 (NCTC13378_01506).
  ADP-ribose <=> D-Ribose 5-phosphate. ADP-ribose + H2O <=> AMP + D-Ribose 5-phosphate (R01054, EC 3.6.1.13, 3.6.1.-). Catalysed by ADP-ribose diphosphatase: nudF (NCTC13378_00315); ADP compounds hydrolase: nudE (NCTC13378_02103).
  Butanal <=> Butanoyl-CoA. Butanal + CoA + NAD+ <=> Butanoyl-CoA + NADH + H+ (R01172, EC 1.2.1.10). Catalysed by acetaldehyde dehydrogenase / alcohol dehydrogenase: adhE_1.
  Acyl-[acyl-carrier protein] <=> trans-2,3-Dehydroacyl-[acyl-carrier protein]. Acyl-[acyl-carrier protein] + NADP+ <=> trans-2,3-Dehydroacyl-[acyl-carrier protein] + NADPH + H+ (R01404, EC 1.3.1.10). Catalysed by enoyl-[acyl-carrier protein] reductase I: fabI.
  5-Methylcytosine <=> Thymine. 5-Methylcytosine + H2O <=> Thymine + Ammonia (R01411, EC 3.5.4.1). Catalysed by cytosine/creatinine deaminase: codA.
  D-Xylose <=> D-Xylulose (R01432, EC 5.3.1.5). Catalysed by xylose isomerase: xylA.
  Deoxycytidine <=> dCMP. dCMP + H2O <=> Deoxycytidine + Orthophosphate (R01664, EC 3.1.3.5, 3.1.3.89). Catalysed by 5'/3'-nucleotidase: surE; 5'-deoxynucleotidase: yfbR.
  (R)-S-Lactoylglutathione <=> (R)-Lactate. (R)-S-Lactoylglutathione + H2O <=> Glutathione + (R)-Lactate (R01736, EC 3.1.2.6). Catalysed by hydroxyacylglutathione hydrolase: gloB (NCTC13378_00924), NCTC13378_01139.
  2-Keto-D-gluconic acid <=> D-Gluconic acid. D-Gluconic acid + NADP+ <=> 2-Keto-D-gluconic acid + NADPH + H+ (R01739, EC 1.1.1.215). Catalysed by glyoxylate/hydroxypyruvate/2-ketogluconate reductase: serA_2.
  O-Acetyl-L-homoserine <=> L-Homoserine. Acetyl-CoA + L-Homoserine <=> CoA + O-Acetyl-L-homoserine (R01776, EC 2.3.1.31). Catalysed by homoserine O-acetyltransferase/O-succinyltransferase: metX.
  O-Acetyl-L-homoserine <=> L-Homocysteine. O-Acetyl-L-homoserine + Thiosulfate + Thioredoxin + H+ <=> L-Homocysteine + Sulfite + Thioredoxin disulfide + Acetate (R02026). Catalysed by cystathionine gamma-synthase: metB.
  Mannitol <=> D-Mannitol 1-phosphate. D-Mannitol 1-phosphate + H2O <=> Mannitol + Orthophosphate (R02167, EC 3.1.3.22). Catalysed by mannitol-1-/sugar-/sorbitol-6-/2-deoxyglucose-6-phosphatase: yniC (NCTC13378_00613).
  Propane-1,2-diol <=> (S)-Lactaldehyde. Propane-1,2-diol + NAD+ <=> (S)-Lactaldehyde + NADH + H+ (R02257, EC 1.1.1.77). Catalysed by lactaldehyde reductase: adhE_2.
  (S)-Lactaldehyde <=> (S)-Lactate. (S)-Lactaldehyde + NAD+ + H2O <=> (S)-Lactate + NADH + H+ (R01446, EC 1.2.1.22). Catalysed by lactaldehyde dehydrogenase / glycolaldehyde dehydrogenase: attK_2.
  Nicotinamide-beta-riboside <=> Nicotinamide. Nicotinamide-beta-riboside + Orthophosphate <=> Nicotinamide + alpha-D-Ribose 1-phosphate (R02294, EC 2.4.2.1). Catalysed by purine-nucleoside phosphorylase: deoD.
  Nicotinamide-beta-riboside <=> Nicotinamide D-ribonucleotide. Nicotinamide D-ribonucleotide + H2O <=> Nicotinamide-beta-riboside + Orthophosphate (R02323, EC 3.1.3.5). Catalysed by 5'/3'-nucleotidase: surE.
  Nicotinamide D-ribonucleotide <=> NAD+. NAD+ + H2O <=> AMP + Nicotinamide D-ribonucleotide (R00103, EC 3.6.1.22, 3.6.1.9). Catalysed by NAD+ diphosphatase: nudC; nucleoside triphosphate diphosphatase: mazG.
  Nicotinamide D-ribonucleotide <=> NAD+. ATP + Nicotinamide D-ribonucleotide <=> Diphosphate + NAD+ (R00137, EC 2.7.7.1). Catalysed by HTH-type transcriptional regulator, transcriptional repressor of NAD biosynthesis genes: nadR.
  Nicotinamide-beta-riboside <=> Nicotinamide D-ribonucleotide. ATP + Nicotinamide-beta-riboside <=> ADP + Nicotinamide D-ribonucleotide (R02324, EC 2.7.1.22). Catalysed by HTH-type transcriptional regulator, transcriptional repressor of NAD biosynthesis genes: nadR.
  Deoxycytidine <=> Deoxyuridine. Deoxycytidine + H2O <=> Deoxyuridine + Ammonia (R02485, EC 3.5.4.5). Catalysed by cytidine deaminase: cdd.
  Deoxyuridine <=> dUMP. ATP + Deoxyuridine <=> ADP + dUMP (R02099, EC 2.7.1.21). Catalysed by thymidine kinase: tdk.
  Deoxyuridine <=> dUMP. dUMP + H2O <=> Deoxyuridine + Orthophosphate (R02102, EC 3.1.3.5, 3.1.3.89). Catalysed by 5'/3'-nucleotidase: surE; 5'-deoxynucleotidase: yfbR.
  Deoxyuridine <=> Uracil. Deoxyuridine + Orthophosphate <=> Uracil + 2-Deoxy-D-ribose 1-phosphate (R02484, EC 2.4.2.3, 2.4.2.1). Catalysed by uridine phosphorylase: udp; purine-nucleoside phosphorylase: deoD.
  (R)-S-Lactoylglutathione <=> Methylglyoxal. (R)-S-Lactoylglutathione <=> Glutathione + Methylglyoxal (R02530, EC 4.4.1.5). Catalysed by lactoylglutathione lyase: gloA (NCTC13378_00405).
  beta-D-Fructose 6-phosphate <=> alpha-D-Glucose 6-phosphate. alpha-D-Glucose 6-phosphate <=> beta-D-Fructose 6-phosphate (R02740, EC 5.3.1.9). Catalysed by glucose-6-phosphate isomerase: pgi.
  2-Deoxy-D-ribose 1-phosphate <=> 2-Deoxy-D-ribose 5-phosphate (R02749, EC 5.4.2.7). Catalysed by phosphopentomutase: deoB.
  2-Deoxy-D-ribose 5-phosphate <=> D-Glyceraldehyde 3-phosphate. 2-Deoxy-D-ribose 5-phosphate <=> D-Glyceraldehyde 3-phosphate + Acetaldehyde (R01066, EC 4.1.2.4). Catalysed by deoxyribose-phosphate aldolase: deoC (NCTC13378_02029).
  2-Deoxy-D-ribose 5-phosphate <=> Deoxyribose. 2-Deoxy-D-ribose 5-phosphate + ADP <=> Deoxyribose + ATP (R02750, EC 2.7.1.15, 2.7.1.229). Catalysed by ribokinase: rbsK_1; deoxyribokinase: rbsK_2 (NCTC13378_02028).
  3-Oxoacyl-[acyl-carrier protein] <=> (3R)-3-Hydroxyacyl-[acyl-carrier protein]. (3R)-3-Hydroxyacyl-[acyl-carrier protein] + NADP+ <=> 3-Oxoacyl-[acyl-carrier protein] + NADPH + H+ (R02767, EC 1.1.1.100). Catalysed by 3-oxoacyl-[acyl-carrier protein] reductase: fabG.
  (3R)-3-Hydroxyacyl-[acyl-carrier protein] <=> trans-2,3-Dehydroacyl-[acyl-carrier protein]. (3R)-3-Hydroxyacyl-[acyl-carrier protein] <=> trans-2,3-Dehydroacyl-[acyl-carrier protein] + H2O (R10208, EC 4.2.1.59). Catalysed by 3-hydroxyacyl-[acyl-carrier protein] dehydratase / trans-2-decenoyl-[acyl-carrier protein] isomerase: fabA; 3-hydroxyacyl-[acyl-carrier-protein] dehydratase: fabZ.
  UDP-N-acetylmuramoyl-L-alanine <=> UDP-N-acetylmuramoyl-L-alanyl-D-glutamate. ATP + UDP-N-acetylmuramoyl-L-alanine + D-Glutamate <=> ADP + Orthophosphate + UDP-N-acetylmuramoyl-L-alanyl-D-glutamate (R02783, EC 6.3.2.9). Catalysed by UDP-N-acetylmuramoylalanine--D-glutamate ligase: murD (NCTC13378_01316).
  UDP-N-acetylmuramoyl-L-alanyl-gamma-D-glutamyl-L-lysine <=> UDPMurNAc(oyl-L-Ala-D-gamma-Glu-L-Lys-D-Ala-D-Ala). ATP + UDP-N-acetylmuramoyl-L-alanyl-gamma-D-glutamyl-L-lysine + D-Alanyl-D-alanine <=> ADP + Orthophosphate + UDPMurNAc(oyl-L-Ala-D-gamma-Glu-L-Lys-D-Ala-D-Ala) (R04573, EC 6.3.2.10). Catalysed by UDP-N-acetylmuramoyl-tripeptide--D-alanyl-D-alanine ligase: murF.
  UDPMurNAc(oyl-L-Ala-D-gamma-Glu-L-Lys-D-Ala-D-Ala) <=> MurAc(oyl-L-Ala-D-gamma-Glu-L-Lys-D-Ala-D-Ala)-diphospho-undecaprenol. UDPMurNAc(oyl-L-Ala-D-gamma-Glu-L-Lys-D-Ala-D-Ala) + di-trans,poly-cis-Undecaprenyl phosphate <=> UMP + MurAc(oyl-L-Ala-D-gamma-Glu-L-Lys-D-Ala-D-Ala)-diphospho-undecaprenol (R05629, EC 2.7.8.13). Catalysed by phospho-N-acetylmuramoyl-pentapeptide-transferase: mraY.
  MurAc(oyl-L-Ala-D-gamma-Glu-L-Lys-D-Ala-D-Ala)-diphospho-undecaprenol <=> Undecaprenyl-diphospho-N-acetylmuramoyl-(N-acetylglucosamine)-L-alanyl-gamma-D-glutamyl-L-lysyl-D-alanyl-D-alanine. MurAc(oyl-L-Ala-D-gamma-Glu-L-Lys-D-Ala-D-Ala)-diphospho-undecaprenol + UDP-N-acetyl-alpha-D-glucosamine <=> Undecaprenyl-diphospho-N-acetylmuramoyl-(N-acetylglucosamine)-L-alanyl-gamma-D-glutamyl-L-lysyl-D-alanyl-D-alanine + UDP (R05662, EC 2.4.1.227). Catalysed by UDP-N-acetylglucosamine--N-acetylmuramyl-(pentapeptide) pyrophosphoryl-undecaprenol N-acetylglucosamine transferase: murG.
  XTP <=> Xanthosine 5'-phosphate. XTP + H2O <=> Xanthosine 5'-phosphate + Diphosphate (R02720, EC 3.6.1.66). Catalysed by XTP/dITP diphosphohydrolase: NCTC13378_01552.
  Pantetheine <=> Pantetheine 4'-phosphate. ATP + Pantetheine <=> ADP + Pantetheine 4'-phosphate (R02971, EC 2.7.1.33). Catalysed by type I pantothenate kinase: coaA.
  UDP-N-acetylmuramoyl-L-alanine <=> UDP-N-acetylmuramate. ATP + UDP-N-acetylmuramate + L-Alanine <=> ADP + Orthophosphate + UDP-N-acetylmuramoyl-L-alanine (R03193, EC 6.3.2.8). Catalysed by UDP-N-acetylmuramate--alanine ligase: murC (NCTC13378_01313).
  O-Acetyl-L-homoserine <=> L-Cystathionine. O-Acetyl-L-homoserine + L-Cysteine <=> L-Cystathionine + Acetate (R03217, EC 2.5.1.48). Catalysed by cystathionine gamma-synthase: metB.
  3'-AMP <=> Adenosine. 3'-AMP + H2O <=> Adenosine + Orthophosphate (R01562, EC 3.1.3.6). Catalysed by 5'/3'-nucleotidase: surE.
  3'-UMP <=> Uridine. 3'-UMP + H2O <=> Uridine + Orthophosphate (R01877, EC 3.1.3.6). Catalysed by 5'/3'-nucleotidase: surE.
  Carbamate <=> Carbamoyl phosphate. ATP + Carbamate <=> ADP + Carbamoyl phosphate (R01395, EC 6.3.5.5). Catalysed by carbamoyl-phosphate synthase large subunit: carB; carbamoyl-phosphate synthase small subunit: carA.
  Hydrogen selenide <=> Selenophosphoric acid. ATP + Hydrogen selenide + H2O <=> AMP + Selenophosphoric acid + Orthophosphate (R03595, EC 2.7.9.3). Catalysed by selenide, water dikinase: selD (NCTC13378_00962).
  Selenophosphoric acid <=> L-Selenocysteinyl-tRNA(Sec). L-Seryl-tRNA(Sec) + Selenophosphoric acid <=> L-Selenocysteinyl-tRNA(Sec) + Orthophosphate (R08219, EC 2.9.1.1). Catalysed by L-seryl-tRNA(Ser) seleniumtransferase: selA (NCTC13378_01632).
  Glutaminyl-tRNA <=> L-Glutamine. ATP + L-Glutamine + tRNA(Gln) <=> AMP + Diphosphate + Glutaminyl-tRNA (R03652, EC 6.1.1.18). Catalysed by glutaminyl-tRNA synthetase: glnS (NCTC13378_00638).
  Phylloquinone <=> Phylloquinol. Phylloquinone + NADH + H+ <=> Phylloquinol + NAD+ (R03816, EC 1.6.5.2). Catalysed by NAD(P)H dehydrogenase (quinone): kefF_2.
  3'-CMP <=> Cytidine. 3'-CMP + H2O <=> Cytidine + Orthophosphate (R02370, EC 3.1.3.6). Catalysed by 5'/3'-nucleotidase: surE.
  4-Hydroxyphenylethanol <=> 4-Hydroxyphenylacetaldehyde. 4-Hydroxyphenylethanol + NAD+ <=> 4-Hydroxyphenylacetaldehyde + NADH + H+ (R04304, EC 1.1.1.90). Catalysed by aryl-alcohol dehydrogenase: idnD_1.
  L-Selenocysteine <=> L-Selenocystathionine. O-Phosphorylhomoserine + L-Selenocysteine <=> L-Selenocystathionine + Orthophosphate (R04944, EC 2.5.1.48). Catalysed by cystathionine gamma-synthase: metB.
  L-Selenocystathionine <=> Selenohomocysteine. L-Selenocystathionine + H2O <=> Selenohomocysteine + Ammonia + Pyruvate (R04941, EC 4.4.1.13). Catalysed by cysteine-S-conjugate beta-lyase: metC.
  Selenohomocysteine <=> L-Selenomethionine. Selenohomocysteine + 5-Methyltetrahydropteroyltri-L-glutamate <=> L-Selenomethionine + Tetrahydropteroyltri-L-glutamate (R09365, EC 2.1.1.13, 2.1.1.14). Catalysed by 5-methyltetrahydrofolate--homocysteine methyltransferase: metH; 5-methyltetrahydropteroyltriglutamate--homocysteine methyltransferase: metE.
  L-Selenomethionine <=> Selenomethionyl-tRNA(Met). ATP + L-Selenomethionine + tRNA(Met) <=> AMP + Diphosphate + Selenomethionyl-tRNA(Met) (R04773, EC 6.1.1.10). Catalysed by methionyl-tRNA synthetase: metG_1 (NCTC13378_01246).
  L-Selenocysteine <=> L-Selenocystathionine. O-Succinyl-L-homoserine + L-Selenocysteine <=> L-Selenocystathionine + Succinate (R04946, EC 2.5.1.48). Catalysed by cystathionine gamma-synthase: metB.
  Guanosine 3'-phosphate <=> Guanosine. Guanosine 3'-phosphate + H2O <=> Guanosine + Orthophosphate (R02148, EC 3.1.3.6). Catalysed by 5'/3'-nucleotidase: surE.
  trans-3-Chloroallyl aldehyde <=> trans-3-Chloro-2-propene-1-ol. trans-3-Chloro-2-propene-1-ol + NAD+ <=> trans-3-Chloroallyl aldehyde + NADH + H+ (R05233, EC 1.1.1.1). Catalysed by S-(hydroxymethyl)glutathione dehydrogenase / alcohol dehydrogenase: idnD_2; acetaldehyde dehydrogenase / alcohol dehydrogenase: adhE_1.
  cis-3-Chloroallyl aldehyde <=> cis-3-Chloro-2-propene-1-ol. cis-3-Chloro-2-propene-1-ol + NAD+ <=> cis-3-Chloroallyl aldehyde + NADH + H+ (R05234, EC 1.1.1.1). Catalysed by S-(hydroxymethyl)glutathione dehydrogenase / alcohol dehydrogenase: idnD_2; acetaldehyde dehydrogenase / alcohol dehydrogenase: adhE_1.
  1D-chiro-Inositol <=> 1-Keto-D-chiro-inositol. 1D-chiro-Inositol + NAD+ <=> 1-Keto-D-chiro-inositol + NADH + H+ (R09951, EC 1.1.1.369). Catalysed by myo-inositol 2-dehydrogenase / D-chiro-inositol 1-dehydrogenase: ydgJ_1.
  L-Allothreonine <=> L-2-Amino-3-oxobutanoic acid. L-Allothreonine + NADP+ <=> L-2-Amino-3-oxobutanoic acid + NADPH + H+ (R10851, EC 1.1.1.381). Catalysed by 3-hydroxy acid dehydrogenase / malonic semialdehyde reductase: ydfG.
  (S)-2-Aminobutanoate <=> 2-Oxobutanoate. (S)-2-Aminobutanoate + 2-Oxoglutarate <=> 2-Oxobutanoate + L-Glutamate (R10991, EC 2.6.1.42). Catalysed by branched-chain amino acid aminotransferase: ilvE.
  H. pylori KDO2-lipid IVA <=> Stearoyl-KDO2-lipid IVA. Octadecanoyl-[acyl-carrier protein] + H. pylori KDO2-lipid IVA <=> Stearoyl-KDO2-lipid IVA + Acyl-carrier protein (R12193, EC 2.3.1.-). Catalysed by Kdo2-lipid IVA lauroyltransferase/acyltransferase: htrB.
  Acyl-[acyl-carrier protein] <=> Acyl phosphate. Acyl-[acyl-carrier protein] + Orthophosphate <=> Acyl phosphate + Acyl-carrier protein (R12240, EC 2.3.1.274). Catalysed by phosphate acyltransferase: plsX (NCTC13378_00231).
  Acyl-[acyl-carrier protein] + Malonyl-[acyl-carrier protein] <=> 3-Oxoacyl-[acyl-carrier protein] + CO2 + Acyl-carrier protein (R02768, EC 2.3.1.41). Catalysed by 3-oxoacyl-[acyl-carrier-protein] synthase I: fabB.

Other genes on the map
  atpB (NCTC13378_01929): ATP synthase subunit a [K02108]
  atpF (NCTC13378_01927): ATP synthase subunit b [K02109]
  atpE (NCTC13378_01928): ATP synthase subunit [K02110]
  atpA (NCTC13378_01925): ATP synthase subunit alpha [K02111; EC 7.1.2.2, 7.2.2.1]
  atpD (NCTC13378_01923): ATP synthase subunit beta [K02112; EC 7.1.2.2, 7.2.2.1]
  atpH (NCTC13378_01926): ATP synthase subunit delta [K02113]
  atpC (NCTC13378_01922): ATP synthase subunit epsilon [K02114]
  atpG (NCTC13378_01924): ATP synthase subunit gamma [K02115]
  fucU (NCTC13378_02022): L-fucose mutarotase [K02431; EC 5.1.3.29]
  nagB (NCTC13378_01285): glucosamine-6-phosphate deaminase [K02564; EC 3.5.99.6]
  rfaC (NCTC13378_02016): lipopolysaccharide heptosyltransferase 1 [K02841; EC 2.4.99.23]
  rfaF (NCTC13378_02017): ADP-heptose--LPS heptosyltransferase [K02843; EC 2.4.99.24]
  rfaL (NCTC13378_01380): O-antigen ligase [K02847; EC 2.4.99.26]
  ftsI (NCTC13378_01320): peptidoglycan synthase FtsI [K03587; EC 3.4.16.4]
  mtgA (NCTC13378_01108): monofunctional biosynthetic peptidoglycan transglycosylase [K03814; EC 2.4.99.28]
  ndh (NCTC13378_01621): NADH dehydrogenase [K03885; EC 1.6.5.9]
  mrcB (NCTC13378_01279): penicillin-binding protein 1B [K05365; EC 2.4.99.28, 3.4.16.4]
  mrcA (NCTC13378_01562): penicillin-binding protein 1A [K05366; EC 2.4.99.28, 3.4.16.4]
  mrdA (NCTC13378_01680): penicillin-binding protein 2 [K05515; EC 3.4.16.4]
  dacA (NCTC13378_01677): D-alanyl-D-alanine carboxypeptidase [K07258; EC 3.4.16.4]
  dacB (NCTC13378_00910): D-alanyl-D-alanine carboxypeptidase [K07259; EC 3.4.16.4, 3.4.21.-]
  torY (NCTC13378_00995): cytochrome c-type protein TorY [K07821]

This pathway is Metabolic pathways - Pasteurella aerogenes.
KEGG pathway paet01100

Modules complete in this genome
  Valine/isoleucine biosynthesis, pyruvate => valine / 2-oxobutanoate => isoleucine (M00019)
  Serine biosynthesis, glycerate-3P => serine (M00020)
  Cysteine biosynthesis, serine => cysteine (M00021)
  Shikimate pathway, phosphoenolpyruvate + erythrose-4P => chorismate (M00022)
  Tryptophan biosynthesis, chorismate => tryptophan (M00023)
  Riboflavin biosynthesis, plants and bacteria, GTP => riboflavin/FMN/FAD (M00125)
  Tetrahydrofolate biosynthesis, GTP => THF (M00126)
  Fumarate reductase, prokaryotes (M00150)
  Histidine biosynthesis, PRPP => histidine (M00026)
  Ornithine biosynthesis, glutamate => ornithine (M00028)
  De novo purine biosynthesis, PRPP + glutamine => IMP (M00048)
  Adenine ribonucleotide biosynthesis, IMP => ADP,ATP (M00049)
  Guanine ribonucleotide biosynthesis, IMP => GDP,GTP (M00050)
  Pyrimidine ribonucleotide biosynthesis, UMP => UDP/UTP,CDP/CTP (M00052)
  Deoxyribonucleotide biosynthesis, ADP/GDP/CDP/UDP => dATP/dGTP/dCTP/dUTP (M00053)
  beta-Oxidation, acyl-CoA synthesis (M00086)
  KDO2-lipid A biosynthesis, Raetz pathway, LpxL-LpxM type (M00060)
  CMP-KDO biosynthesis, ribulose-5P => CMP-KDO (M00063)
  ADP-LDmanHep biosynthesis, sedoheptulose-7P => ADP-LDmanHep (M00064)
  Citrate cycle, first carbon oxidation, oxaloacetate => 2-oxoglutarate (M00010)
  Citrate cycle, second carbon oxidation, 2-oxoglutarate => oxaloacetate (M00011)
  Glycolysis, core module involving three-carbon compounds (M00002)
  Gluconeogenesis, oxaloacetate => fructose-6P (M00003)
  Pentose phosphate pathway (Pentose phosphate cycle) (M00004)
  PRPP biosynthesis, ribose-5P => PRPP (M00005)
  Pentose phosphate pathway, oxidative phase, glucose-6P => ribulose-5P (M00006)
  Menaquinone biosynthesis, chorismate (+ polyprenyl-PP) => menaquinol (M00116)
  Ubiquinone biosynthesis, prokaryotes, chorismate (+ polyprenyl-PP) => ubiquinol (M00117)
  Pentose phosphate pathway, non-oxidative phase, fructose-6P => ribose-5P (M00007)
  Entner-Doudoroff pathway, glucose-6P => glyceraldehyde-3P + pyruvate (M00008)
  Citrate cycle (TCA cycle, Krebs cycle) (M00009)
  Proline biosynthesis, glutamate => proline (M00015)
  Lysine biosynthesis, succinyl-DAP pathway, aspartate => lysine (M00016)
  Methionine biosynthesis, aspartate => homoserine => methionine (M00017)
  Threonine biosynthesis, aspartate => homoserine => threonine (M00018)
  Coenzyme A biosynthesis, pantothenate => CoA (M00120)
  Heme biosynthesis, plants and bacteria, glutamate => heme (M00121)
  Biotin biosynthesis, pimeloyl-ACP/CoA => biotin (M00123)
  Galactose degradation, Leloir pathway, galactose => alpha-D-glucose-1P (M00632)
  UDP-Gal biosynthesis, Gal => UDP-Gal (M00554)
  Isoleucine biosynthesis, threonine => 2-oxobutanoate => isoleucine (M00570)
  Pimeloyl-ACP biosynthesis, BioC-BioH pathway, malonyl-ACP => pimeloyl-ACP (M00572)
  F-type ATPase, prokaryotes and chloroplasts (M00157)
  Phosphate acetyltransferase-acetate kinase pathway, acetyl-CoA => acetate (M00579)
  Leucine biosynthesis, 2-oxoisovalerate => 2-oxoisocaproate (M00432)
  Fatty acid biosynthesis, initiation (M00082)
  Fatty acid biosynthesis, elongation (M00083)
  CAM (Crassulacean acid metabolism), dark (M00168)
  Pyruvate oxidation, pyruvate => acetyl-CoA (M00307)
  Phosphatidylethanolamine (PE) biosynthesis, PA => PS => PE (M00093)
  Arginine biosynthesis, ornithine => arginine (M00844)
  Siroheme biosynthesis, glutamyl-tRNA => siroheme (M00846)
  Glycogen biosynthesis, glucose-1P => glycogen/starch (M00854)
  Lipoic acid biosynthesis, plants and bacteria, octanoyl-ACP => dihydrolipoyl-E2/H (M00881)
  Pyrimidine deoxyribonucleotide biosynthesis, UDP => dTTP (M00938)
  Proline degradation, proline => glutamate (M00970)
  UDP-GlcNAc biosynthesis, prokaryotes, Fru-6P => UDP-GlcNAc (M00909)
  Pyridoxal phosphate biosynthesis, R5P + glyceraldehyde-3P + glutamine => pyridoxal-P (M00916)
  Thiamine salvage pathway, HMP/HET => TMP (M00899)
  UDP-MurNAc biosynthesis, Fru-6P => UDP-MurNAc (M00995)
  PreQ1 biosynthesis, GTP => 7-Aminomethyl-7-deazaguanine (M00988)
  UDP-Galf biosynthesis, UDP-Glc => UDP-Galf (M01004)
